Glycine and Serine Metabolism in an organism or community that the file does not name
Subsystem of SRR9222310.asm1 (Gibbons-Lab/2021_microbiome_course_data), a genome-scale metabolic model of an organism or community that the file does not name. It holds 12 reactions and 13 genes.
The model file names no subsystems; reactions are grouped by the subsystem or pathway that their identifiers have in BiGG, VMH, KEGG or MetaCyc, so a group may be only a fragment of its pathway.

- NADP+ + D-Serine <-> 2-Aminomalonate semialdehyde + H+ + NADPH in the cytosol. D-serine dehydrogenase, encoded by k141_68_339.
- NADP+ + L-Serine <-> 2-Aminomalonate semialdehyde + H+ + NADPH in the cytosol. L-serine dehydrogenase (EC 1.1.1.276), encoded by k141_68_339.
- ATP + (R)-Glycerate -> D-Glycerate 2-phosphate + ADP + H+ in the cytosol. Glycerate kinase (EC 2.7.1.165, 2.7.1.31), encoded by k141_68_247.
- L-Aspartate 4-semialdehyde + H+ + NADH -> L-Homoserine + NAD+ in the cytosol. Homoserine dehydrogenase  NADH   irreversible (EC 1.1.1.3), encoded by k141_68_91.
- 3-Phospho-D-glycerate + NAD+ -> 3-Phosphohydroxypyruvate + H+ + NADH in the cytosol. Phosphoglycerate dehydrogenase (EC 1.1.1.95), encoded by k141_33_47.
- 3-Phosphohydroxypyruvate + L-Glutamate -> 2-Oxoglutarate + O-Phospho-L-serine in the cytosol. Phosphoserine transaminase (EC 2.6.1.52), encoded by k141_33_45.
- H2O + O-Phospho-L-serine -> Phosphate + L-Serine in the cytosol. Phosphoserine phosphatase (L-serine) (EC 3.1.3.3), encoded by k141_33_55 or (k141_33_126 and k141_33_55).
- L-Serine + 5,6,7,8-Tetrahydrofolate <-> Glycine + H2O + 5,10-Methylenetetrahydrofolate in the cytosol. Glycine hydroxymethyltransferase, reversible (EC 2.1.2.1), encoded by k141_28_41.
- Acetyl-CoA + Glycine <-> L-2-Amino-3-oxobutanoate + CoA in the cytosol. Glycine C-acetyltransferase (EC 2.3.1.29, 2.3.1.37), encoded by k141_7_44.
- L-Serine -> Ammonium + Pyruvate in the cytosol. L-serine deaminase (EC 4.3.1.15, 4.3.1.17, 4.3.1.19), encoded by k141_35_48 or k141_47_28 or (k141_35_48 and k141_35_49).
- D-Serine -> Ammonium + Pyruvate in the cytosol. D-serine deaminase (EC 4.3.1.18), encoded by k141_35_48.
- NAD+ + L-Threonine -> L-2-Amino-3-oxobutanoate + H+ + NADH in the cytosol. L-threonine dehydrogenase (EC 1.1.1.103), encoded by k141_71_53.

Genes: k141_68_339, k141_28_41, k141_7_44, k141_68_247, k141_68_91, k141_33_47, k141_33_45, k141_33_55, k141_33_126, k141_35_48, k141_47_28, k141_35_49, k141_71_53